One subsystem of AGORA2 Escherichia coli LCT EC59, a genome-scale metabolic model of Escherichia coli LCT EC59, version 2.01: 13 reactions and 14 genes.

reaction | equation | compartment | EC | gene rule | PMID
adenylsuccinate lyase | N6-(1,2-Dicarboxyethyl)-AMP <-> AMP + Fumarate | cytosol | 4.3.2.2 | (D836_RS0123375 or WP_000423742.1) or (D836_RS0123375 or WP_000423742.1) | -
adenylosuccinate lyase | (S)-2-[5-Amino-1-(5-phospho-D-ribosyl)imidazole-4-carboxamido]succinate <-> 5-Amino-1-(5-Phospho-D-ribosyl)imidazole-4-carboxamide + Fumarate | cytosol | 4.3.2.2 | (WP_000423742.1 or D836_RS0123375) or (D836_RS0123375 or WP_000423742.1) | -
Phosphoribosylaminoimidazolecarboxamide Formyltransferase | 10-Formyltetrahydrofolate + 5-Amino-1-(5-Phospho-D-ribosyl)imidazole-4-carboxamide <-> 5-Formamido-1-(5-phospho-D-ribosyl)imidazole-4-carboxamide + 5,6,7,8-Tetrahydrofolate | cytosol | 2.1.2.3 | 1258580.3.2219_12.peg | -
IMP Cyclohydrolase | H2O + IMP <-> 5-Formamido-1-(5-phospho-D-ribosyl)imidazole-4-carboxamide | cytosol | 2.1.2.3, 3.5.4.10 | 1258580.3.2219_12.peg | -
Glutamine Phosphoribosyldiphosphate Amidotransferase | L-glutamine + H2O + 5-Phospho-alpha-D-ribose 1-diphosphate -> L-glutamate + Diphosphate + 5-Phospho-beta-D-ribosylamine | cytosol | 2.4.2.14 | 1258580.3.382.peg | -
phosphoribosylglycinamide synthetase | ATP + Glycine + 5-Phospho-beta-D-ribosylamine -> ADP + N1-(5-Phospho-D-ribosyl)glycinamide + H+ + phosphate | cytosol | 6.3.4.13 | 1258580.3.2218.peg | -
phosphoribosylglycinamide formyltransferase, irreversible | 10-Formyltetrahydrofolate + N1-(5-Phospho-D-ribosyl)glycinamide -> N2-Formyl-N1-(5-phospho-D-ribosyl)glycinamide + H+ + 5,6,7,8-Tetrahydrofolate | cytosol | 2.1.2.2 | 1258580.3.537_3.peg | -
Phosphoribosylformylglycinamidine Synthase | ATP + N2-Formyl-N1-(5-phospho-D-ribosyl)glycinamide + L-glutamine + H2O -> ADP + 2-(Formamido)-N1-(5-phospho-D-ribosyl)acetamidine + L-glutamate + H+ + phosphate | cytosol | 6.3.5.3 | 1258580.3.595_5_6.peg or 1258580.3.595_5_6.peg | -
phosphoribosylaminoimidazole synthase | ATP + 2-(Formamido)-N1-(5-phospho-D-ribosyl)acetamidine -> ADP + 5-amino-1-(5-phospho-D-ribosyl)imidazole + 2 H+ + phosphate | cytosol | 6.3.3.1 | 1258580.3.536_8.peg | -
Phosphoribosylaminoimidazole carboxylase | 5-amino-1-(5-phospho-D-ribosyl)imidazole + ATP + Bicarbonate -> 5-amino-1-(5-phospho-D-ribosyl)imidazole-4-carboxylate + ADP + H+ + phosphate | cytosol | 4.1.1.21 | 1258580.3.3199_9.peg or 1258580.3.3200_22.peg | -
phosphoribosylaminoimidazolesuccinocarboxamide synthase | 5-amino-1-(5-phospho-D-ribosyl)imidazole-4-carboxylate + L-aspartate + ATP -> (S)-2-[5-Amino-1-(5-phospho-D-ribosyl)imidazole-4-carboxamido]succinate + ADP + H+ + phosphate | cytosol | 6.3.2.6 | 1258580.3.524_10.peg | -
GAR transformylase-T | ATP + Formate + N1-(5-Phospho-D-ribosyl)glycinamide -> ADP + N2-Formyl-N1-(5-phospho-D-ribosyl)glycinamide + H+ + phosphate | cytosol | 2.1.2.- | D836_RS0118640 or WP_000173466.1 | -
Insosine Kinase | ATP + Inosine -> ADP + H+ + IMP | cytosol | 2.7.1.73 | D836_RS0116100 | -

Subsystem: Purine synthesis